AGORA2 Escherichia coli FRIK1997, a genome-scale metabolic model of Escherichia coli FRIK1997: subsystems with one or two reactions

Polycyclic aromatic hydrocarbon degradation
1. Salicylate hydroxylase (EC 1.14.13.1)
   1-Hydroxy-2-naphthoate + 2 H+ + NADH + O2 → 1,2-Naphthalenediol + CO2 + H2O + NAD+  (cytosol)
   Genes: WP_000170147.1
2. salicylate,NADH:oxygen oxidoreductase (1-hydroxylating, decarboxylating), EC 1.14.13.1
   H+ + NADH + O2 + Salicylic acid, o-Hydroxybenzoic acid → Catechol + CO2 + H2O + NAD+  (cytosol)
   Genes: WP_000170147.1

Zeatin biosynthesis
1. 2-Isopentenyl-diphosphate:ATP delta2-isopentenyltransferase
   ATP + Dimethylallyl diphosphate + H+ ⇌ Isopentenyladenosine-5-triphosphate + Diphosphate  (cytosol)
   Genes: BC48_RS22120 or WP_000764731.1
2. 2-Isopentenyl-diphosphate:ADP delta2-isopentenyltransferase
   ADP + Dimethylallyl diphosphate + H+ ⇌ Isopnetenyladenosine-5-diphosphate + Diphosphate  (cytosol)
   Genes: BC48_RS22120 or WP_000764731.1

Toluene degradation
1. (3S)-3-Hydroxyacyl-CoA:NAD+ oxidoreductase
   (Hydroxymethylphenyl)succinyl-CoA + NAD+ ⇌ Benzoylsuccinyl-CoA + H+ + NADH  (cytosol)
   Genes: BC48_RS17760 or BC48_RS26055
2. 4-Carboxymethyl-4-methylbut-2-en-1,4-olide methylmutase
   4-Methylmuconolactone ⇌ 3-Methylmuconolactone  (cytosol)
   Genes: WP_001295318.1

Carbon fixation pathways in prokaryotes
1. 3-Hydroxypropionyl-CoA hydro-lyase
   3-hydroxypropanoyl-CoA(4-) ⇌ H2O + acryloyl-CoA(4-)  (cytosol)
   Genes: (BC48_RS26055 or BC48_RS17760) or (BC48_RS13860 or WP_001069467.1)

Glycine, serine and threonine metabolism
1. 2-Aminobut-2-enoate aminohydrolase (spontaneous)
   2-Aminobut-2-enoate + H2O ⇌ 2-Oxobutanoate + Ammonium  (cytosol)
   Genes: BC48_RS14355

Atrazine degradation
1. biuret amidohydrolase
   Biuret + H2O ⇌ Allophanate + Ammonium  (cytosol)
   Genes: BC48_RS22625 or WP_000114984.1
2. Biuret amidohydrolase
   Biuret + H2O + H+ ⇌ CO2 + Ammonium + Urea  (cytosol)
   Genes: WP_000114984.1 or BC48_RS22625

Transport, extracellular
1. Benzamide diffusion extracellular to periplasm
   Benzamide [extracellular space] ⇌ Benzamide [periplasm]

C5-branched dibasic acid metabolism
1. (3S)-citryl-CoA oxaloacetate-lyase (acetyl-CoA-forming)
   (3S)-Citryl-CoA ⇌ Acetyl-CoA + H+ + Oxaloacetate  (cytosol)
   Genes: WP_000478717.1 or BC48_RS08415

Oxidative phosphorylation
1. Cytochrome c peroxidase, EC 1.11.1.5
   2 Ferrocytochrome C + Hydrogen peroxide + 2 H+ → 2 Ferricytochrome c + 2 H2O  (cytosol)
   Genes: WP_000784815.1
2. Inorganic Diphosphatase, EC 3.6.1.1
   H2O + Diphosphate → H+ + 2 phosphate  (cytosol)
   Genes: BC48_RS28115 or WP_000055075.1

Biosynthesis of siderophore group nonribosomal peptides
1. isochorismatase, EC 3.3.2.1
   H2O + Isochorismate → 2,3-Dihydro-2,3-dihydroxybenzoate + Pyruvate  (cytosol)
   Genes: BC48_RS04035 or WP_000891621.1
2. 2,3-dihydro-2,3-dihydroxybenzoate dehydrogenase, EC 1.3.1.28
   2,3-Dihydro-2,3-dihydroxybenzoate + NAD+ ⇌ 2,3-Dihydroxybenzoate + H+ + NADH  (cytosol)
   Genes: BC48_RS04040

Polyketide sugar unit biosynthesis
1. CDP-4-dehydro-3,6-dideoxy-D-glucose:NAD+ 3-oxydoreductase
   CDP-4-dehydro-3-6-dideoxy-D-glucose + H2O + NAD+ ⇌ CDP-4-dehydro-6-deoxy-D-glucose + H+ + NADH  (cytosol)
   Genes: WP_000643341.1
2. CDP-4-dehydro-3,6-dideoxy-D-glucose:NADP+ 3-oxydoreductase
   CDP-4-dehydro-3-6-dideoxy-D-glucose + H2O + NADP+ ⇌ CDP-4-dehydro-6-deoxy-D-glucose + H+ + NADPH  (cytosol)
   Genes: WP_000643341.1

Nicotine degradation
1. 2,3-Dimethylmalate pyruvate-lyase
   2,3-Dimethylmalate ⇌ Propionate + Pyruvate  (cytosol)
   Genes: WP_000640002.1

Diterpenoid biosynthesis
1. (Gibberellin-9),2-oxoglutarate:oxygen oxidoreductase (3beta-hydroxylating)
   2-Oxoglutarate + Gibberellin A9 + O2 ⇌ CO2 + Gibberellin A4 + Succinate  (cytosol)
   Genes: WP_000004024.1
2. (Gibberellin-20),2-oxoglutarate:oxygen oxidoreductase (3beta-hydroxylating)
   2-Oxoglutarate + Gibberellin 20 + O2 → CO2 + Gibberellin 1 + Succinate  (cytosol)
   Genes: WP_000004024.1

Heparan sulfate degradation
1. B-galactosidase (Lactulose)
   H2O + Lactulose → D-Fructose + D-Galactose  (cytosol)
   Genes: 1005480.3.4045_12.peg or 1005480.3.530_12.peg

tRNA Charging
1. glutamyl-tRNA reductase, EC 1.2.1.70
   L-Glutamyl-tRNA(Glu) + H+ + NADPH → L-Glutamate 1-semialdehyde + NADP+ + tRNA (Glu)  (cytosol)
   Genes: BC48_RS09705 or WP_001299679.1
2. Glutamyl-tRNA synthetase, EC 6.1.1.17
   ATP + L-glutamate + tRNA (Glu) → AMP + L-Glutamyl-tRNA(Glu) + Diphosphate  (cytosol)
   Genes: BC48_RS18060

Glycosphingolipid metabolism
1. Beta-Galactosidase, EC 3.2.1.23
   gibberellin A1(1-) + H2O → GA2 + D-Galactose  (cytosol)
   Genes: BC48_RS02785 or WP_000177948.1

Arachidonic acid metabolism
1. Glutathione Peroxidase, EC 1.11.1.9
   5(S)-HPETE(1-) + 2 Reduced glutathione → 5(S)-HETE + Oxidized glutathione + H2O  (cytosol)
   Genes: BC48_RS13095 or WP_001154193.1

Bile acid synthesis
1. Propanoyl Coenzyme A C-Acyltransferase cytosolic
   3a,7a-Dihydroxy-5b-24-oxocholestanoyl-CoA + CoA → chenodeoxycholoyl coenzyme a + Propanoyl-CoA  (cytosol)
   Genes: WP_001301800.1 or BC48_RS02775
2. Alcohol Dehydrogenase Bile Acid Biosynthesis
   NAD+ + 5beta-cholestane-3alpha,7alpha,26-triol ⇌ H+ + NADH + 3alpha,7alpha-dihydroxy-5beta-cholestan-26-al  (cytosol)
   Genes: BC48_RS28295 or BC48_RS09860 or BC48_RS02695 or BC48_RS11660

Histone phosphorylation
1. [Protein]-L-serine epimerase
   Protein serine ⇌ [Protein]-D-serine  (cytosol)
   Genes: BC48_RS26750 or WP_000201819.1
2. ATP:protein-L-histidine N(pi)-phosphotransferase
   ATP + Protein histidine → ADP + H+ + Protein N-pros-phosphohistidine  (cytosol)
   Genes: BC48_RS17540 or WP_000095707.1 or BC48_RS21780

Limonene and pinene degradation
1. cis-2-Methyl-5-isopropylhexa-2,5-dienal dehydrogenase
   cis-2-Methyl-5-isopropylhexa-2,5-dienal + H2O + NAD+ ⇌ cis-2-Methyl-5-isopropylhexa-2,5-dienoic acid + 2 H+ + NADH  (cytosol)
   Genes: BC48_RS23295 or WP_000799956.1
2. trans-2-Methyl-5-isopropylhexa-2,5-dienal dehydrogenase
   H2O + NAD+ + trans-2-Methyl-5-isopropylhexa-2,5-dienal ⇌ 2 H+ + NADH + trans-2-Methyl-5-isopropylhexa-2,5-dienoic acid  (cytosol)
   Genes: BC48_RS23295 or WP_000799956.1

D-Arginine and D-ornithine metabolism
1. Ornithine racemase
   Ornithine ⇌ D-ornithinium(1+)  (cytosol)
   Genes: BC48_RS26055 or BC48_RS17760

Cyanoamino acid metabolism
1. (Z)-phenylacetaldehyde-oxime hydro-lyase
   (Z)-Phenylacetaldehyde oxime ⇌ Benzyl cyanide + H2O  (cytosol)
   Genes: BC48_RS27200 or BC48_RS09570

CoA catabolism
1. (R)-Pantetheine Amidohydrolase, EC 3.5.1.92
   H2O + pantetheine → cysteaminium + (R)-Pantothenate  (cytosol)
   Genes: WP_000368529.1 or BC48_RS13270
2. ATP:Pantothenate 4-Phosphotransferase, EC 2.7.1.33
   N-[(R)-pantothenoyl]-L-cysteinate + ATP ⇌ N-((R)-4-Phosphopantothenoyl)-L-cysteine + ADP + H+  (cytosol)
   Genes: BC48_RS26765

Lipoate metabolism
1. RE1944, EC 2.3.1.65
   ATP + Lipoate ⇌ lipoyl-AMP(1-) + Diphosphate  (cytosol)
   Genes: BC48_RS33500

Isoquinoline alkaloid biosynthesis
1. (R)-reticuline:NADP+ oxidoreductase
   1,2-Dehydroreticulinium + NADPH ⇌ NADP+ + (R)-Reticuline  (cytosol)
   Genes: BC48_RS23860 or WP_001143832.1
2. S-Adenosyl-L-methionine:unsaturated-phospholipid methyltransferase
   S-Adenosyl-L-methionine + Phospholipid olefinic fatty acid ⇌ S-Adenosyl-L-homocysteine + H+ + Phospholipid methylene fatty acid  (cytosol)
   Genes: BC48_RS26000

Carbon fixation in photosynthetic organisms
1. Sedoheptulose 1,7-bisphosphate 1-phosphohydrolase
   H2O + Sedoheptulose 1,7-bisphosphate → phosphate + Sedoheptulose 7-phosphate  (cytosol)
   Genes: BC48_RS15490

Selenoamino acid metabolism
1. Se-Adenosylselenohomocysteine Hydrolase, EC 3.3.1.1
   H2O + Se-Adenosylselenohomocysteine → Adenosine + Selenohomocysteine  (cytosol)
   Genes: WP_000891621.1
2. Selenophosphate Synthase, EC 2.7.9.3
   ATP + H2O + Selenide → AMP + phosphate + Selenophosphate  (cytosol)
   Genes: BC48_RS13375 or (WP_001302096.1 or WP_000371930.1)